Porphyrin and chlorophyll metabolism in Candidatus Gastranaerophilus phascolarctosicola (metagenomic species pangenome msp_0882c)
Subsystem of Gut microbiome atlas model msp_0882c, a genome-scale metabolic model of Candidatus Gastranaerophilus phascolarctosicola (metagenomic species pangenome msp_0882c). It holds 5 reactions.
The model file names no subsystems; reactions are grouped by the subsystem or pathway that their identifiers have in BiGG, VMH, KEGG or MetaCyc, so a group may be only a fragment of its pathway.

- 2 5-Aminolevulinate -> 2 H2O + H+ + Porphobilinogen in the cytosol. 5-Aminolevulinate hydro-lyase(adding 5-aminolevulinate and (EC 4.2.1.24), no gene assigned.
- H2O + 4 Porphobilinogen -> 4 NH3 + Hydroxymethylbilane in the cytosol. Porphobilinogen ammonia-lyase (polymerizing) (EC 2.5.1.61, 4.3.1.8), no gene assigned.
- Hydroxymethylbilane <-> H2O + UroporphyrinogenIII in the cytosol. Hydroxymethylbilane hydro-lyase(cyclizing) (EC 4.2.1.75), no gene assigned.
- 2 S-Adenosyl-L-methionine + CoproporphyrinogenIII <-> 2 CO2 + 2 L-Methionine + ProtoporphyrinogenIX + 2 5'-Deoxyadenosine in the cytosol. coproporphyrinogen-III:S-adenosyl-L-methionine (EC 1.3.99.22), no gene assigned.
- ATP + L-Glutamate + H+ + tRNA-Glu -> PPi + AMP + L-Glutamyl-tRNA-Glu in the cytosol. L-Glutamate:tRNA(Glu) ligase (AMP-forming) (EC 6.1.1.17, 6.1.1.24), no gene assigned.